One subsystem of AGORA2 Cutibacterium acnes HL005PA4, a genome-scale metabolic model of Cutibacterium acnes HL005PA4, version 2.01: 72 reactions and 47 genes.

reaction | equation | compartment | EC | gene rule | PMID
2,3-Cyclic UMP 3-nucleotidohydrolase | 2,3-cyclic UMP(1-) + H2O → 3-UMP(2-) + H+ | cytosol | 3.1.4.16 | HMPREF9597_RS00950 or HMPREF9597_RS00945 | -
2,3-Cyclic CMP 3-nucleotidohydrolase | 2,3-Cyclic CMP + H2O → 3-cmp + H+ | cytosol | 3.1.4.16 | HMPREF9597_RS00945 or HMPREF9597_RS00950 | -
2,3-Cyclic AMP 3-nucleotidohydrolase | 2,3-Cyclic AMP + H2O → 3-AMP(2-) + H+ | cytosol | 3.1.4.16 | HMPREF9597_RS00945 or HMPREF9597_RS00950 | -
2,3-Cyclic GMP 3-nucleotidohydrolase | 2,3-Cyclic GMP + H2O → 3-GMP + H+ | cytosol | 3.1.4.16 | HMPREF9597_RS00945 or HMPREF9597_RS00950 | -
Adenylate Kinase | AMP + ATP ⇌ 2 ADP | cytosol | 2.7.4.3 | 765099.3.2216_17.peg | -
Adentylate Kinase (GTP) | AMP + GTP ⇌ ADP + GDP | cytosol | 2.7.4.10, 2.7.4.4 | 765099.3.2216_17.peg | -
Adenylate Cyclase | ATP → 3,5-cyclic AMP(1-) + Diphosphate | cytosol | 4.6.1.1 | HMPREF9597_RS07930 or HMPREF9597_RS07930 | -
ADPribose Diphosphatase | ADPribose + H2O → AMP + 2 H+ + alpha-D-Ribose 5-phosphate | cytosol | 3.6.1.13 | HMPREF9597_RS02735 or WP_002530620.1 | -
Adenylosuccinate Synthase | L-aspartate + GTP + IMP → N6-(1,2-Dicarboxyethyl)-AMP + GDP + 2 H+ + phosphate | cytosol | 6.3.4.4 | 765099.3.369.peg | -
3, 5-Bisphosphate Nucleotidase | H2O + adenosine 3,5-bismonophosphate(4-) → AMP + phosphate | cytosol | 3.1.3.7, 3.1.3.97 | - | -
ATPcytidine 5-Phosphotransferase | ATP + Cytidine → ADP + CMP + H+ | cytosol | 2.7.1.213, 2.7.1.48 | WP_002515978.1 | -
cytidine kinase (GTP) | Cytidine + GTP → CMP + GDP + H+ | cytosol | 2.7.1.213, 2.7.1.48 | WP_002515978.1 | -
Cytidylate Kinase (CMP) | ATP + CMP ⇌ ADP + CDP | cytosol | 2.7.4.14, 2.7.4.25 | HMPREF9597_RS05825 or WP_002516760.1 | -
adenylate kinase (CTP) | AMP + CTP ⇌ ADP + CDP | cytosol | - | 765099.3.2216_17.peg | -
Nucleoside-Diphosphate Kinase (ATP:CDP) | ATP + CDP ⇌ ADP + CTP | cytosol | 2.7.4.6 | HMPREF9597_RS04005 or WP_002515614.1 | -
ribonucleoside-triphosphate reductase (CTP) | CTP + Reduced thioredoxin → dCTP + H2O + Oxidized thioredoxin | cytosol | 1.17.4.2 | HMPREF9597_RS09920 | -
adenylate kinase (dCTP) | AMP + dCTP ⇌ ADP + dCDP | cytosol | - | 765099.3.2216_17.peg | -
Cytidylate Kinase (dCMP) | ATP + dCMP ⇌ ADP + dCDP | cytosol | 2.7.4.13, 2.7.4.14, 2.7.4.25 | HMPREF9597_RS05825 or WP_002516760.1 | -
Nucleoside-Diphosphate Kinase (ATP:dCDP) | ATP + dCDP ⇌ ADP + dCTP | cytosol | 2.7.4.6 | HMPREF9597_RS04005 or WP_002515614.1 | -
Ribonucleoside-Diphosphate Reductase (CDP) | CDP + Reduced thioredoxin → dCDP + H2O + Oxidized thioredoxin | cytosol | 1.17.4.1 | HMPREF9597_RS09840 or HMPREF9597_RS09835 | -
Deoxyguanylate Kinase (dGMP:ATP) | ATP + dGMP ⇌ ADP + dGDP | cytosol | 2.7.4.12, 2.7.4.13, 2.7.4.8 | (WP_002524944.1 or HMPREF9597_RS05735) or (HMPREF9597_RS05735 or WP_002524944.1) | -
adenylate kinase (dGTP) | AMP + dGTP ⇌ ADP + dGDP | cytosol | - | 765099.3.2216_17.peg | -
Nucleoside-Diphosphate Kinase (ATP:dGDP) | ATP + dGDP ⇌ ADP + dGTP | cytosol | 2.7.4.6 | HMPREF9597_RS04005 or WP_002515614.1 | -
Nucleoside triphosphate tripolyhydrolase | dGTP + H2O → Deoxyguanosine + triphosphate(5-) | cytosol | 3.1.5.1 | WP_002525624.1 | -
adenylate kinase (Inorganic triphosphate) | AMP + triphosphate(5-) ⇌ ADP + Diphosphate | cytosol | 2.7.4.3 | WP_002525150.1 or HMPREF9597_RS00785 | -
Deoxyuridine Kinase (ATP:Deoxyuridine) | ATP + Deoxyuridine → ADP + dUMP + H+ | cytosol | 2.7.1.145, 2.7.1.21 | HMPREF9597_RS05035 or WP_002518996.1 | -
Thymidylate Synthase | dUMP + 5,10-Methylenetetrahydrofolate → 7,8-Dihydrofolate + dTMP | cytosol | 2.1.1.45 | 765099.3.2387_20.peg | -
DTMP Kinase | ATP + dTMP → ADP + dTDP | cytosol | 2.7.4.12, 2.7.4.13, 2.7.4.9 | HMPREF9597_RS07705 or WP_002517149.1 | -
adenylate kinase (dTTP) | AMP + dTTP ⇌ ADP + dTDP | cytosol | - | 765099.3.2216_17.peg | -
Nucleoside-Diphosphate Kinase (ATP:dTDP) | ATP + dTDP ⇌ ADP + dTTP | cytosol | 2.7.4.6 | HMPREF9597_RS04005 or WP_002515614.1 | -
ATP:dUMP Phosphotransferase | ATP + dUMP ⇌ ADP + dUDP | cytosol | 3.2.1.18 | (HMPREF9597_RS05735 or WP_002524944.1) or WP_002517149.1 | -
adenylate kinase (dUTP) | AMP + dUTP ⇌ ADP + dUDP | cytosol | - | 765099.3.2216_17.peg | -
Nucleoside-Diphosphate Kinase (ATP:dUDP) | ATP + dUDP ⇌ ADP + dUTP | cytosol | 2.7.4.6 | HMPREF9597_RS04005 or WP_002515614.1 | -
Deoxyuridine Phosphorylase | Deoxyuridine + phosphate ⇌ 2-Deoxy-D-ribose 1-phosphate + uracil | cytosol | 2.4.2.1, 2.4.2.2, 2.4.2.3, 2.4.2.4 | HMPREF9597_RS00275 or WP_002519602.1 | -
IMP Dehydrogenase | H2O + IMP + NAD+ → H+ + NADH + Xanthosine 5-phosphate | cytosol | 1.1.1.205 | 765099.3.2287_19.peg | -
GMP Synthase | ATP + L-glutamine + H2O + Xanthosine 5-phosphate → AMP + L-glutamate + GMP + 2 H+ + Diphosphate | cytosol | 6.3.5.2 | 765099.3.1623_17.peg or 765099.3.2282_17.peg or 765099.3.2283_18.peg | -
Guanylate Kinase (GMP:ATP) | ATP + GMP ⇌ ADP + GDP | cytosol | 2.7.4.8 | (WP_002524944.1 or HMPREF9597_RS05735) or (HMPREF9597_RS05735 or WP_002524944.1) | -
guanylate kinase (GMPdATP) | dATP + GMP ⇌ dADP + GDP | cytosol | 2.7.4.8 | HMPREF9597_RS05735 or WP_002524944.1 | -
adenylate kinase (dATP) | AMP + dATP ⇌ ADP + dADP | cytosol | - | 765099.3.2216_17.peg | -
Nucleoside-Diphosphate Kinase (ATP:dADP) | ATP + dADP ⇌ ADP + dATP | cytosol | 2.7.4.6 | HMPREF9597_RS04005 or WP_002515614.1 | -
ATP:AMP Phosphotransferase Ec:2.7.4.11 | ATP + dAMP(2-) ⇌ ADP + dADP | cytosol | 2.7.4.11 | HMPREF9597_RS00785 or WP_002525150.1 | -
5-Nucleotidase (GMP) | GMP + H2O → Guanosine + phosphate | cytosol | 3.1.3.5 | HMPREF9597_RS09720 or HMPREF9597_RS09715 | -
Guanosine ribohydrolase | Guanosine + H2O → Guanine + D-ribose | cytosol | 3.2.2.1 | HMPREF9597_RS09630 or WP_002519490.1 | -
Guanosine Aminohydrolase | Guanosine + H2O + H+ ⇌ Ammonium + xanthosine | cytosol | 3.5.4.15 | HMPREF9597_RS05425 or WP_002520514.1 | -
Purine-Nucleoside Phosphorylase (Xanthosine) | phosphate + xanthosine ⇌ alpha-D-Ribose 1-phosphate + Xanthine | cytosol | 2.4.2.-, 2.4.2.1 | HMPREF9597_RS00275 or WP_002519602.1 | -
Purine-Nucleoside Phosphorylase (Adenosine) | Adenosine + phosphate ⇌ Adenine + alpha-D-Ribose 1-phosphate | cytosol | 2.4.2.1 | HMPREF9597_RS00275 or WP_002519602.1 | -
Xanthosine hydrolase | H2O + xanthosine → D-ribose + Xanthine | cytosol | 3.2.2.8 | WP_002519490.1 or HMPREF9597_RS09630 | -
5-Nucleotidase (XMP) | H2O + Xanthosine 5-phosphate → phosphate + xanthosine | cytosol | 3.1.3.5 | HMPREF9597_RS09720 or HMPREF9597_RS09715 | -
Inosine hydrolase | H2O + Inosine → Hypoxanthine + D-ribose | cytosol | 3.2.2.8 | HMPREF9597_RS09630 or WP_002519490.1 | -
Nucleoside-Diphosphate Kinase (ATP:GDP) | ATP + GDP ⇌ ADP + GTP | cytosol | 2.7.4.6 | HMPREF9597_RS04005 or WP_002515614.1 | -
Nucleoside-Diphosphate Kinase (ATP:DIDP) | ATP + dIDP ⇌ ADP + dITP(4-) | cytosol | 2.7.4.6 | WP_002515614.1 | -
Nucleoside-Diphosphate Kinase (ATP:UDP) | ATP + UDP ⇌ ADP + UTP | cytosol | 2.7.4.6 | 765099.3.1514_16.peg | -
CTP Synthase (NH3) | ATP + Ammonium + UTP → ADP + CTP + 2 H+ + phosphate | cytosol | 6.3.4.2 | HMPREF9597_RS02740 or (WP_014167109.1 or HMPREF9597_RS10900) | -
UTPcytidine 5-phosphotransferase | Cytidine + UTP → CMP + H+ + UDP | cytosol | 2.7.1.48 | WP_002515978.1 | -
ribonucleoside-triphosphate reductase (UTP) | Reduced thioredoxin + UTP → dUTP + H2O + Oxidized thioredoxin | cytosol | 1.17.4.2 | HMPREF9597_RS09920 | -
Uridine triphosphate:AMP phosphotransferase | AMP + UTP ⇌ ADP + UDP | cytosol | 2.7.4.10 | 765099.3.2216_17.peg | -
ATP:nucleoside-phosphate phosphotransferase | ATP + Nucleoside phosphate ⇌ ADP + Nucleoside diphosphate | cytosol | - | WP_002524944.1 or HMPREF9597_RS05735 | -
5-Nucleotidase (dAMP) | dAMP(2-) + H2O → 2-deoxyadenosine + phosphate | cytosol | 3.1.3.5, 3.1.3.89 | HMPREF9597_RS09715 or HMPREF9597_RS09720 | -
Deoxyadenosine Deaminase | 2-deoxyadenosine + H2O + H+ → Deoxyinosine + Ammonium | cytosol | 3.5.4.4 | HMPREF9597_RS10130 or WP_002519568.1 | -
5-Nucleotidase (AMP) | AMP + H2O → Adenosine + phosphate | cytosol | 3.1.3.5 | HMPREF9597_RS09720 or HMPREF9597_RS09715 | -
Adenosine Kinase | Adenosine + ATP → ADP + AMP + H+ | cytosol | 2.7.1.20, 2.7.1.74 | WP_002519108.1 or HMPREF9597_RS03860 | -
5-Nucleotidase (dGMP) | dGMP + H2O → Deoxyguanosine + phosphate | cytosol | 3.1.3.5, 3.1.3.89 | HMPREF9597_RS09720 or HMPREF9597_RS09715 | -
Ribonucleoside-Diphosphate Reductase (ADP) | ADP + Reduced thioredoxin → dADP + H2O + Oxidized thioredoxin | cytosol | 1.17.4.1 | HMPREF9597_RS09840 or HMPREF9597_RS09835 | -
Ribonucleoside-Diphosphate Reductase (GDP) | GDP + Reduced thioredoxin → dGDP + H2O + Oxidized thioredoxin | cytosol | 1.17.4.1 | HMPREF9597_RS09840 or HMPREF9597_RS09835 | -
Ribonucleoside-Diphosphate Reductase (UDP) | Reduced thioredoxin + UDP → dUDP + H2O + Oxidized thioredoxin | cytosol | 1.17.4.1 | HMPREF9597_RS09840 or HMPREF9597_RS09835 | -
ribonucleoside-triphosphate reductase (ATP) | ATP + Reduced thioredoxin → dATP + H2O + Oxidized thioredoxin | cytosol | 1.17.4.2 | HMPREF9597_RS09920 | -
ribonucleoside-triphosphate reductase (GTP) | GTP + Reduced thioredoxin → dGTP + H2O + Oxidized thioredoxin | cytosol | 1.17.4.2 | HMPREF9597_RS09920 | -
Sulfate Adenylyltransferase | ATP + H+ + sulfate → 5-adenylyl sulfate(2-) + Diphosphate | cytosol | 2.7.7.4 | 765099.3.989_11.peg or 765099.3.991_4.peg | -
Thymidine Kinase (ATP:Thymidine) | ATP + Thymidine → ADP + dTMP + H+ | cytosol | 2.7.1.145, 2.7.1.21 | HMPREF9597_RS05035 or WP_002518996.1 | -
UMP Kinase | ATP + UMP ⇌ ADP + UDP | cytosol | 2.7.4.14, 2.7.4.22, 2.7.4.4 | (HMPREF9597_RS00785 or WP_002525150.1) or (HMPREF9597_RS05735 or WP_002524944.1) | -
ITPcytidine 5-phosphotransferase | Cytidine + ITP(3-) → CMP + H+ + IDP(3-) | cytosol | 2.7.4.14 | WP_002516760.1 or HMPREF9597_RS05825 | -
Nucleoside-Diphosphate Kinase (ATP:IDP) | ATP + IDP(3-) ⇌ ADP + ITP(3-) | cytosol | 2.7.4.6 | HMPREF9597_RS04005 or WP_002515614.1 | -

Subsystem: Nucleotide interconversion